Organism: Mus musculus
Category: Metabolite Pathway / Metabolic

Summary:
A triglyceride (TG, triacylglycerol, TAG, or triacylglyceride) is an ester derived from glycerol and three fatty acids. Triglycerides are the main constituents of body fat in humans and other animals, as well as vegetable fat. They are also present in the blood to enable the bidirectional transference of adipose fat and blood glucose from the liver, and are a major component of human skin oils. (Wikipedia) De novo biosynthesis of triglycerides is also known as the phosphatidic acid pathway, and it is mainly associated with the liver and adipose tissue. All membrane-localized enzymes are coloured dark green in the image. First, dihydroxyacetone phosphate (or glycerone phosphate) from glycolysis is used by the cytosolic enzyme glycerol-3-phosphate dehydrogenase [NAD(+)] to synthesize sn-glycerol 3-phosphate. Second, the mitochondrial outer membrane enzyme glycerol-3-phosphate acyltransferase esterifies an acyl-group to the sn-1 position of sn-glycerol 3-phosphate to form 1-acyl-sn-glycerol 3-phosphate (lysophosphatidic acid or LPA). The next three steps are localized to the endoplasmic reticulum membrane. The enzyme 1-acyl-sn-glycerol-3-phosphate acyltransferase converts LPA into phosphatidic acid (1,2-diacyl-sn-glycerol 3-phosphate) by esterifying an acyl-group to the sn-2 position of the glycerol backbone. Next, magnesium-dependent phosphatidate phosphatase catalyzes the conversion of phosphatidic acid into diacylglycerol. Last, the enzyme diacylglycerol O-acyltransferase synthesizes triacylglycerol from diacylglycerol and a fatty acyl-CoA.

Proteins:
Glycerol-3-phosphate dehydrogenase [NAD(+)], cytoplasmic (Gpd1, P13707); Glycerol-3-phosphate dehydrogenase [NAD(+)], cytoplasmic (Gpd1, Q5DTS5); Glycerol-3-phosphate acyltransferase; 1-acyl-sn-glycerol-3-phosphate acyltransferase

Genes in the diagram:
Gpam, Agpat1, Lpin1, Dgat1

Metabolites:
Adrenoyl-CoA; cis-Vaccenoyl-CoA; Coenzyme A; DG(18:2(9Z,12Z)/18:1(11Z)/0:0); Dihydroxyacetone phosphate; Glycerol 3-phosphate; Hydrogen Ion; Linoleoyl-CoA; LysoPA(18:2(9Z,12Z)/0:0); NAD; NADH; PA(18:2(9Z,12Z)/18:1(11Z)); Phosphate; TG(18:2(9Z,12Z)/18:1(11Z)/22:4(7Z,10Z,13Z,16Z)); Water

Reactions among these elements:
1. Dihydroxyacetone phosphate + NADH => Glycerol 3-phosphate + NAD; catalysed by Glycerol-3-phosphate dehydrogenase [NAD(+)], cytoplasmic (Gpd1)
2. Linoleoyl-CoA + Glycerol 3-phosphate => Coenzyme A + LysoPA(18:2(9Z,12Z)/0:0); catalysed by Glycerol-3-phosphate acyltransferase (Gpam), glycerol-3-phosphate acyltransferase
3. LysoPA(18:2(9Z,12Z)/0:0) + cis-Vaccenoyl-CoA => Coenzyme A + PA(18:2(9Z,12Z)/18:1(11Z)); catalysed by 1-Acyl-sn-glycerol-3-phosphate acyltransferase
4. PA(18:2(9Z,12Z)/18:1(11Z)) + Water => DG(18:2(9Z,12Z)/18:1(11Z)/0:0) + Phosphate; catalysed by Phosphatidate phosphatase
5. DG(18:2(9Z,12Z)/18:1(11Z)/0:0) + Adrenoyl-CoA => TG(18:2(9Z,12Z)/18:1(11Z)/22:4(7Z,10Z,13Z,16Z)) + Coenzyme A; catalysed by Diacylglycerol O-acyltransferase

References:
PMID 3027100, PMID 3755721, PMID 3015943, PMID 1721057, PMID 16682971, PMID 16141072, PMID 9299423, PMID 14656967, PMID 15367102, PMID 11792863, PMID 11138012, PMID 9789033

Pathway: De Novo Triacylglycerol Biosynthesis TG(18:2(9Z,12Z)/18:1(11Z)/22:4(7Z,10Z,13Z,16Z)) (SMP0137549)